AGORA2 Cutibacterium acnes HL110PA2: Transport, extracellular (part 1 of 3)
Organism: Cutibacterium acnes HL110PA2
462 reactions and 118 genes.

- 1-hydroxy S-ibuprofen-glucuronide [extracellular space] -> 1-hydroxy S-ibuprofen-glucuronide [cytosol]. Transport of D-Glucuronate (in),1-hydroxy S-ibuprofen-glucuronide, encoded by 765078.3.243_58.peg.
- 1-hydroxy S-ibuprofen [cytosol] -> 1-hydroxy S-ibuprofen [extracellular space]. beta-glucuronidase reaction product export,1-hydroxy S-ibuprofen, no gene assigned.
- 1-OH-midazolam-glucuronide [extracellular space] -> 1-OH-midazolam-glucuronide [cytosol]. transport of D-Glucuronate 1-OH-midazolam-glucuronide, encoded by 765078.3.243_58.peg.
- 1-OH-midazolam [cytosol] -> 1-OH-midazolam [extracellular space]. beta-glucuronidase reaction product export 1-OH-midazolam, no gene assigned.
- 2-Demethylmenaquinone 8 [extracellular space] + ATP [cytosol] + H2O [cytosol] -> 2-Demethylmenaquinone 8 [cytosol] + ADP [cytosol] + H+ [cytosol] + phosphate [cytosol]. 2-Demethylmenaquinone 8 uptake via ABC transporter, no gene assigned.
- 2-hydroxy-atorvastatin-acyl-glucuronide [extracellular space] -> 2-hydroxy-atorvastatin-acyl-glucuronide [cytosol]. transport of D-Glucuronate 2-hydroxy-atorvastatin-acyl-glucuronide, encoded by 765078.3.243_58.peg.
- 2-hydroxy-atorvastatin-acid / ortho-hydroxy-atorvastatin acid [cytosol] -> 2-hydroxy-atorvastatin-acid / ortho-hydroxy-atorvastatin acid [extracellular space]. beta-glucuronidase reaction product export 2-hydroxy-atorvastatin-acid / ortho-hydroxy-atorvastatin acid, no gene assigned.
- 2-hydroxy-atorvastatin-lactone-glucuronide [extracellular space] -> 2-hydroxy-atorvastatin-lactone-glucuronide [cytosol]. transport of D-Glucuronate 2-hydroxy-atorvastatin-lactone-glucuronide, encoded by 765078.3.243_58.peg.
- 2-hydroxy-atorvastatin-lactone / ortho-hydroxy-atorvastatin lactone [cytosol] -> 2-hydroxy-atorvastatin-lactone / ortho-hydroxy-atorvastatin lactone [extracellular space]. beta-glucuronidase reaction product export 2-hydroxy-atorvastatin-lactone / ortho-hydroxy-atorvastatin lactone, no gene assigned.
- 2-hydroxy S-ibuprofen-glucuronide [extracellular space] -> 2-hydroxy S-ibuprofen-glucuronide [cytosol]. Transport of D-Glucuronate (in),2-hydroxy S-ibuprofen-glucuronide, encoded by 765078.3.243_58.peg.
- 2-hydroxy-S-ibuprofen [cytosol] -> 2-hydroxy-S-ibuprofen [extracellular space]. beta-glucuronidase reaction product export,2-hydroxy-S-ibuprofen, no gene assigned.
- 2-Hydroxy Carbamazepine Glucuronide [extracellular space] -> 2-Hydroxy Carbamazepine Glucuronide [cytosol]. transport of D-Glucuronate 2-Hydroxy Carbamazepine Glucuronide, encoded by 765078.3.243_58.peg.
- 2-Hydroxycarbamazepine [cytosol] -> 2-Hydroxycarbamazepine [extracellular space]. beta-glucuronidase reaction product export 2-Hydroxycarbamazepine, no gene assigned.
- 2-Hydroxymetronidazole Glucuronide [extracellular space] -> 2-Hydroxymetronidazole Glucuronide [cytosol]. transport of D-Glucuronate 2-Hydroxymetronidazole Glucuronide, encoded by 765078.3.243_58.peg.
- 2-Hydroxymetronidazole [cytosol] -> 2-Hydroxymetronidazole [extracellular space]. beta-glucuronidase reaction product export 2-Hydroxymetronidazole, no gene assigned.
- 3-hydroxy S-ibuprofen-glucuronide [extracellular space] -> 3-hydroxy S-ibuprofen-glucuronide [cytosol]. Transport of D-Glucuronate (in),3-hydroxy S-ibuprofen-glucuronide, encoded by 765078.3.243_58.peg.
- 3-hydroxy S-ibuprofen [cytosol] -> 3-hydroxy S-ibuprofen [extracellular space]. beta-glucuronidase reaction product export,3-hydroxy S-ibuprofen, no gene assigned.
- 3-methoxy-acetaminophen [cytosol] -> 3-methoxy-acetaminophen [extracellular space]. beta-glucuronidase reaction product export 3-methoxy-acetaminophen, no gene assigned.
- 3-Hydroxy Carbamazepine Glucuronide [extracellular space] -> 3-Hydroxy Carbamazepine Glucuronide [cytosol]. transport of D-Glucuronate 3-Hydroxy Carbamazepine Glucuronide, encoded by 765078.3.243_58.peg.
- 3-Hydroxycarbamazepine [cytosol] -> 3-Hydroxycarbamazepine [extracellular space]. beta-glucuronidase reaction product export 3-Hydroxycarbamazepine, no gene assigned.
- 3-Hydroxydesloratadine Glucuronide [extracellular space] -> 3-Hydroxydesloratadine Glucuronide [cytosol]. transport of D-Glucuronate 3-Hydroxydesloratadine Glucuronide, encoded by 765078.3.243_58.peg.
- 3-Hydroxydesloratadine [cytosol] -> 3-Hydroxydesloratadine [extracellular space]. beta-glucuronidase reaction product export 3-Hydroxydesloratadine, no gene assigned.
- 3-Hydroxy N-Desethylamiodarone Glucuronide (3-Hydroxy_MDEA_Glc) (M15) [extracellular space] -> 3-Hydroxy N-Desethylamiodarone Glucuronide (3-Hydroxy_MDEA_Glc) (M15) [cytosol]. transport of D-Glucuronate 3-Hydroxy N-Desethylamiodarone Glucuronide (3-Hydroxy_MDEA_Glc) (M15), encoded by 765078.3.243_58.peg.
- 3-Hydroxy N-Desethylamiodarone (3-Hydroxy_MDEA) (M8) [cytosol] -> 3-Hydroxy N-Desethylamiodarone (3-Hydroxy_MDEA) (M8) [extracellular space]. beta-glucuronidase reaction product export 3-Hydroxy N-Desethylamiodarone (3-Hydroxy_MDEA) (M8), no gene assigned.
- 3-Hydroxymorphinan O-Glucuronide [extracellular space] -> 3-Hydroxymorphinan O-Glucuronide [cytosol]. transport of D-Glucuronate 3-Hydroxymorphinan O-Glucuronide, encoded by 765078.3.243_58.peg.
- 3-Hydroxymorphinan [cytosol] -> 3-Hydroxymorphinan [extracellular space]. beta-glucuronidase reaction product export 3-Hydroxymorphinan, no gene assigned.
- 4-Dehydroxytempol 1-O-Glucuronide [extracellular space] -> 4-Dehydroxytempol 1-O-Glucuronide [cytosol]. transport of D-Glucuronate 4-Dehydroxytempol 1-O-Glucuronide, encoded by 765078.3.243_58.peg.
- 4-Dehydroxytempol [cytosol] -> 4-Dehydroxytempol [extracellular space]. beta-glucuronidase reaction product export 4-Dehydroxytempol, no gene assigned.
- 4-OH-midazolam-glucuronide [extracellular space] -> 4-OH-midazolam-glucuronide [cytosol]. transport of D-Glucuronate 4-OH-midazolam-glucuronide, encoded by 765078.3.243_58.peg.
- 4-OH-midazolam [cytosol] -> 4-OH-midazolam [extracellular space]. beta-glucuronidase reaction product export 4-OH-midazolam, no gene assigned.
- 4-Hydroxydiclofenac Glucuronide [extracellular space] -> 4-Hydroxydiclofenac Glucuronide [cytosol]. transport of D-Glucuronate 4-Hydroxydiclofenac Glucuronide, encoded by 765078.3.243_58.peg.
- 4-Hydroxydiclofenac [cytosol] -> 4-Hydroxydiclofenac [extracellular space]. beta-glucuronidase reaction product export 4-Hydroxydiclofenac, no gene assigned.
- 4-Hydroxybenzyl Ketoprofen Glucuronide [extracellular space] -> 4-Hydroxybenzyl Ketoprofen Glucuronide [cytosol]. transport of D-Glucuronate 4-Hydroxybenzyl Ketoprofen Glucuronide, encoded by 765078.3.243_58.peg.
- 4-Hydroxybenzyl Ketoprofen [cytosol] -> 4-Hydroxybenzyl Ketoprofen [extracellular space]. beta-glucuronidase reaction product export 4-Hydroxybenzyl Ketoprofen, no gene assigned.
- 4-Hydroxy Levamisole Glucuronide [extracellular space] -> 4-Hydroxy Levamisole Glucuronide [cytosol]. transport of D-Glucuronate 4-Hydroxy Levamisole Glucuronide, encoded by 765078.3.243_58.peg.
- 4-Hydroxy Levamisole (M1) [cytosol] -> 4-Hydroxy Levamisole (M1) [extracellular space]. beta-glucuronidase reaction product export 4-Hydroxy Levamisole (M1), no gene assigned.
- 4-Hydroxymethamphetamine Glucuronide [extracellular space] -> 4-Hydroxymethamphetamine Glucuronide [cytosol]. transport of D-Glucuronate 4-Hydroxymethamphetamine Glucuronide, encoded by 765078.3.243_58.peg.
- 4-Hydroxymethamphetamine [cytosol] -> 4-Hydroxymethamphetamine [extracellular space]. beta-glucuronidase reaction product export 4-Hydroxymethamphetamine, no gene assigned.
- 4-Hydroxypropranolol Glucuronide [extracellular space] -> 4-Hydroxypropranolol Glucuronide [cytosol]. transport of D-Glucuronate 4-Hydroxypropranolol Glucuronide, encoded by 765078.3.243_58.peg.
- 4-Hydroxypropanolol [cytosol] -> 4-Hydroxypropanolol [extracellular space]. beta-glucuronidase reaction product export 4-Hydroxypropanolol, no gene assigned.
- 4-Hydroxy Triazolam Glucuronide [extracellular space] -> 4-Hydroxy Triazolam Glucuronide [cytosol]. transport of D-Glucuronate 4-Hydroxy Triazolam Glucuronide, encoded by 765078.3.243_58.peg.
- 4-Hydroxytriazolam [cytosol] -> 4-Hydroxytriazolam [extracellular space]. beta-glucuronidase reaction product export 4-Hydroxytriazolam, no gene assigned.
- 4-Hydroxyvoriconazole Glucuronide [extracellular space] -> 4-Hydroxyvoriconazole Glucuronide [cytosol]. transport of D-Glucuronate 4-Hydroxyvoriconazole Glucuronide, encoded by 765078.3.243_58.peg.
- 4-Hydroxyvoriconazole [cytosol] -> 4-Hydroxyvoriconazole [extracellular space]. beta-glucuronidase reaction product export 4-Hydroxyvoriconazole, no gene assigned.
- 5-hydroxy-fluvastatin-glucuronide [extracellular space] -> 5-hydroxy-fluvastatin-glucuronide [cytosol]. transport of D-Glucuronate 5-hydroxy-fluvastatin-glucuronide, encoded by 765078.3.243_58.peg.
- 5-hydroxy-fluvastatin [cytosol] -> 5-hydroxy-fluvastatin [extracellular space]. beta-glucuronidase reaction product export 5-hydroxy-fluvastatin, no gene assigned.
- 5-Hydroxy-Sulfapyridine-O-Glucuronide [extracellular space] -> 5-Hydroxy-Sulfapyridine-O-Glucuronide [cytosol]. transport of D-Glucuronate 5-Hydroxy-Sulfapyridine-O-Glucuronide, encoded by 765078.3.243_58.peg.
- 5-Hydroxy-Sulfapyridine [cytosol] -> 5-Hydroxy-Sulfapyridine [extracellular space]. beta-glucuronidase reaction product export 5-Hydroxy-Sulfapyridine, no gene assigned.
- 6-beta-OH-gliclazide-glucuronide [extracellular space] -> 6-beta-OH-gliclazide-glucuronide [cytosol]. transport of D-Glucuronate 6-beta-OH-gliclazide-glucuronide, encoded by 765078.3.243_58.peg.
- 6-beta-OH-gliclazide [cytosol] -> 6-beta-OH-gliclazide [extracellular space]. beta-glucuronidase reaction product export 6-beta-OH-gliclazide, no gene assigned.
- 6-hydroxy-fluvastatin-glucuronide [extracellular space] -> 6-hydroxy-fluvastatin-glucuronide [cytosol]. transport of D-Glucuronate 6-hydroxy-fluvastatin-glucuronide, encoded by 765078.3.243_58.peg.
- 6-hydroxy-fluvastatin [cytosol] -> 6-hydroxy-fluvastatin [extracellular space]. beta-glucuronidase reaction product export 6-hydroxy-fluvastatin, no gene assigned.
- 7-beta-OH-gliclazide-glucuronide [extracellular space] -> 7-beta-OH-gliclazide-glucuronide [cytosol]. Transport of D-Glucuronate (in),7-beta-OH-gliclazide-glucuronide, encoded by 765078.3.243_58.peg.
- 7-beta-OH-gliclazide [cytosol] -> 7-beta-OH-gliclazide [extracellular space]. beta-glucuronidase reaction product export,7-beta-OH-gliclazide, no gene assigned.
- 7-hydroxy-Efavirenz Glucuronide [extracellular space] -> 7-hydroxy-Efavirenz Glucuronide [cytosol]. transport of D-Glucuronate 7-hydroxy-Efavirenz Glucuronide, encoded by 765078.3.243_58.peg.
- 7-hydroxy-Efavirenz [cytosol] -> 7-hydroxy-Efavirenz [extracellular space]. beta-glucuronidase reaction product export 7-hydroxy-Efavirenz, no gene assigned.
- 8,14-Dihydroxyefavirenz Glucuronide [extracellular space] -> 8,14-Dihydroxyefavirenz Glucuronide [cytosol]. transport of D-Glucuronate 8 14-Dihydroxyefavirenz Glucuronide, encoded by 765078.3.243_58.peg.
- 8,14-Dihydroxyefavirenz [cytosol] -> 8,14-Dihydroxyefavirenz [extracellular space]. beta-glucuronidase reaction product export 8 14-Dihydroxyefavirenz, no gene assigned.
- 8-hydroxy-Efavirenz Glucuronide [extracellular space] -> 8-hydroxy-Efavirenz Glucuronide [cytosol]. transport of D-Glucuronate 8-hydroxy-Efavirenz Glucuronide, encoded by 765078.3.243_58.peg.
- 8-hydroxy-Efavirenz [cytosol] -> 8-hydroxy-Efavirenz [extracellular space]. beta-glucuronidase reaction product export 8-hydroxy-Efavirenz, no gene assigned.
- N-acetyl-D-glucosamine [extracellular space] + Phosphoenolpyruvate [cytosol] -> N-acetyl-D-glucosamine 6-phosphate(2-) [cytosol] + Pyruvate [cytosol]. N-Acetyl-D-glucosamine transport via PEP:Pyr PTS (EC 2.7.1.69), encoded by (HMPREF9576_RS05540 or HMPREF9576_RS07475) and unknown gene and (HMPREF9576_RS05540 or HMPREF9576_RS07475) and HMPREF9576_RS07230.
- Acetaminophen glucuronide [extracellular space] -> Acetaminophen glucuronide [cytosol]. transport of D-Glucuronate Acetaminophen glucuronide, encoded by 765078.3.243_58.peg.
- Acetaminophen Glucuronide [extracellular space] -> Acetaminophen Glucuronide [cytosol]. transport of D-Glucuronate Acetaminophen Glucuronide, encoded by 765078.3.243_58.peg.
- acetaminophen/ paracetamol [cytosol] -> acetaminophen/ paracetamol [extracellular space]. beta-glucuronidase reaction product export Acetaminophen, no gene assigned.
- (R)-Acetoin [extracellular space] <-> (R)-Acetoin [cytosol]. R acetoin diffusion, no gene assigned.
- Acetyl 4-Aminobenzoylglycine Glucuronide [extracellular space] -> Acetyl 4-Aminobenzoylglycine Glucuronide [cytosol]. transport of D-Glucuronate Acetyl 4-Aminobenzoylglycine Glucuronide, encoded by 765078.3.243_58.peg.
- Acetyl 4-Aminobenzoylglycine [cytosol] -> Acetyl 4-Aminobenzoylglycine [extracellular space]. beta-glucuronidase reaction product export Acetyl 4-Aminobenzoylglycine, no gene assigned.
- Acetate [extracellular space] <-> Acetate [cytosol]. acetate transporter, no gene assigned.
- Adenosylcobalamin [extracellular space] + ATP [cytosol] + H2O [cytosol] -> Adenosylcobalamin [cytosol] + ADP [cytosol] + H+ [cytosol] + phosphate [cytosol]. Adenosylcobalamin transport via ABC system, encoded by 765078.3.104_55.peg or 765078.3.106_56.peg or 765078.3.107_54.peg or 765078.3.849_56.peg.
- L-alanyl-L-aspartate [extracellular space] + ATP [cytosol] + H2O [cytosol] -> ADP [cytosol] + L-alanyl-L-aspartate [cytosol] + H+ [cytosol] + phosphate [cytosol]. L-alanyl-L-aspartate transport via ABC system, encoded by HMPREF9576_RS08485 or (HMPREF9576_RS02690 or HMPREF9576_RS08480) or HMPREF9576_RS01335 or HMPREF9576_RS08465.
- L-alanyl-L-glutamine [extracellular space] + ATP [cytosol] + H2O [cytosol] -> ADP [cytosol] + L-alanyl-L-glutamine [cytosol] + H+ [cytosol] + phosphate [cytosol]. L-alanyl-L-glutamine transport via ABC system, encoded by HMPREF9576_RS08485 or (HMPREF9576_RS08480 or HMPREF9576_RS02690) or HMPREF9576_RS01335 or HMPREF9576_RS08465.
- L-alanyl-L-glutamate [extracellular space] + ATP [cytosol] + H2O [cytosol] -> ADP [cytosol] + L-alanyl-L-glutamate [cytosol] + H+ [cytosol] + phosphate [cytosol]. L-alanyl-L-glutamate transport via ABC system, encoded by HMPREF9576_RS08485 or (HMPREF9576_RS02690 or HMPREF9576_RS08480) or HMPREF9576_RS01335 or HMPREF9576_RS08465.
- L-alanylglycine [extracellular space] + ATP [cytosol] + H2O [cytosol] -> ADP [cytosol] + L-alanylglycine [cytosol] + H+ [cytosol] + phosphate [cytosol]. L-alanylglycine transport via ABC system, encoded by HMPREF9576_RS08485 or (HMPREF9576_RS08480 or HMPREF9576_RS02690) or HMPREF9576_RS01335 or HMPREF9576_RS08465.
- L-alanyl-L-histidine [extracellular space] + ATP [cytosol] + H2O [cytosol] -> ADP [cytosol] + L-alanyl-L-histidine [cytosol] + H+ [cytosol] + phosphate [cytosol]. L-alanyl-L-histidine transport via ABC system, encoded by HMPREF9576_RS08485 or (HMPREF9576_RS08480 or HMPREF9576_RS02690) or HMPREF9576_RS01335 or HMPREF9576_RS08465.
- L-alanyl-L-leucine [extracellular space] + ATP [cytosol] + H2O [cytosol] -> ADP [cytosol] + L-alanyl-L-leucine [cytosol] + H+ [cytosol] + phosphate [cytosol]. L-alanyl-L-leucine transport via ABC system, encoded by HMPREF9576_RS08485 or (HMPREF9576_RS08480 or HMPREF9576_RS02690) or HMPREF9576_RS01335 or HMPREF9576_RS08465.
- L-alanine [extracellular space] <-> L-alanine [cytosol]. Transport of Alanine via Pat4, encoded by 765078.3.316.peg or 765078.3.317.peg or 765078.3.1991.peg or 765078.3.2223.peg.
- L-alanyl-L-threonine [extracellular space] + ATP [cytosol] + H2O [cytosol] -> ADP [cytosol] + L-alanyl-L-threonine [cytosol] + H+ [cytosol] + phosphate [cytosol]. L-alanyl-L-threonine transport via ABC system, encoded by HMPREF9576_RS08485 or (HMPREF9576_RS08480 or HMPREF9576_RS02690) or HMPREF9576_RS01335 or HMPREF9576_RS08465.
- L-alanine [extracellular space] + H+ [extracellular space] -> L-alanine [cytosol] + H+ [cytosol]. L-alanine transport in via proton symport, encoded by HMPREF9576_RS00495.
- Allantoin [extracellular space] + H+ [extracellular space] <-> Allantoin [cytosol] + H+ [cytosol]. Allatoin transport in via proton symport, encoded by (HMPREF9576_RS05810 or HMPREF9576_RS09470) or WP_002520332.1.
- 4-Hydroxyalprazolam Glucuronide [extracellular space] -> 4-Hydroxyalprazolam Glucuronide [cytosol]. transport of D-Glucuronate 4-Hydroxyalprazolam Glucuronide, encoded by 765078.3.243_58.peg.
- 4-Hydroxyalprazolam [cytosol] -> 4-Hydroxyalprazolam [extracellular space]. beta-glucuronidase reaction product export 4-Hydroxyalprazolam, no gene assigned.
- Alpha-Hydroxyalprazolam Glucuronide [extracellular space] -> Alpha-Hydroxyalprazolam Glucuronide [cytosol]. transport of D-Glucuronate Alpha-Hydroxyalprazolam Glucuronide, encoded by 765078.3.243_58.peg.
- Alpha-Hydroxyalprazolam [cytosol] -> Alpha-Hydroxyalprazolam [extracellular space]. beta-glucuronidase reaction product export Alpha-Hydroxyalprazolam, no gene assigned.
- Desmethylalfentanil Glucuronide (AM14 Glucuronide) [extracellular space] -> Desmethylalfentanil Glucuronide (AM14 Glucuronide) [cytosol]. transport of D-Glucuronate Desmethylalfentanil Glucuronide (AM14 Glucuronide), encoded by 765078.3.243_58.peg.
- Desmethylalfentanil (AM14) [cytosol] -> Desmethylalfentanil (AM14) [extracellular space]. beta-glucuronidase reaction product export Desmethylalfentanil (AM14), no gene assigned.
- AM1c (cyclosporine) [cytosol] -> AM1c (cyclosporine) [extracellular space]. beta-glucuronidase reaction product export AM1c (cyclosporine), no gene assigned.
- AM1c-glucuronide (cyclosporine) [extracellular space] -> AM1c-glucuronide (cyclosporine) [cytosol]. transport of D-Glucuronate AM1c-glucuronide (cyclosporine), encoded by 765078.3.243_58.peg.
- N-(4-Hydroxyphenyl)Propanamide Glucuronide (AM5 Glucuronide) [extracellular space] -> N-(4-Hydroxyphenyl)Propanamide Glucuronide (AM5 Glucuronide) [cytosol]. transport of D-Glucuronate N-(4-Hydroxyphenyl)Propanamide Glucuronide (AM5 Glucuronide), encoded by 765078.3.243_58.peg.
- N-(4-Hydroxyphenyl)Propanamide (AM5) [cytosol] -> N-(4-Hydroxyphenyl)Propanamide (AM5) [extracellular space]. beta-glucuronidase reaction product export N-(4-Hydroxyphenyl)Propanamide (AM5), no gene assigned.
- Desmethylnoralfentanil Glucuronide (AM6 Glucuronide) [extracellular space] -> Desmethylnoralfentanil Glucuronide (AM6 Glucuronide) [cytosol]. transport of D-Glucuronate Desmethylnoralfentanil Glucuronide (AM6 Glucuronide), encoded by 765078.3.243_58.peg.
- Desmethylnoralfentanil (AM6) [cytosol] -> Desmethylnoralfentanil (AM6) [extracellular space]. beta-glucuronidase reaction product export Desmethylnoralfentanil (AM6), no gene assigned.
- Carboxylamiodarone Glucuronide (M19) [extracellular space] -> Carboxylamiodarone Glucuronide (M19) [cytosol]. transport of D-Glucuronate Carboxylamiodarone Glucuronide (M19), encoded by 765078.3.243_58.peg.
- Carboxylamiodarone (M12) [cytosol] -> Carboxylamiodarone (M12) [extracellular space]. beta-glucuronidase reaction product export Carboxylamiodarone (M12), no gene assigned.
- Amiodarone Glucuronide (M16) [extracellular space] -> Amiodarone Glucuronide (M16) [cytosol]. transport of D-Glucuronate Amiodarone Glucuronide (M16), encoded by 765078.3.243_58.peg.
- Amiodarone [cytosol] -> Amiodarone [extracellular space]. beta-glucuronidase reaction product export Amiodarone, no gene assigned.
- Amantadine M6 Glucuronide [extracellular space] -> Amantadine M6 Glucuronide [cytosol]. transport of D-Glucuronate Amantadine M6 Glucuronide, encoded by 765078.3.243_58.peg.
- Oxidation Product Of M3 M6 [cytosol] -> Oxidation Product Of M3 M6 [extracellular space]. beta-glucuronidase reaction product export Oxidation Product Of M3 M6, no gene assigned.
- 4-Aminobenzoylglycine Glucuronide [extracellular space] -> 4-Aminobenzoylglycine Glucuronide [cytosol]. transport of D-Glucuronate 4-Aminobenzoylglycine Glucuronide, encoded by 765078.3.243_58.peg.
- 4-Aminobenzoylglycine [cytosol] -> 4-Aminobenzoylglycine [extracellular space]. beta-glucuronidase reaction product export 4-Aminobenzoylglycine, no gene assigned.
- Arbutin [extracellular space] + Phosphoenolpyruvate [cytosol] -> Arbutin 6-phosphate [cytosol] + Pyruvate [cytosol]. arbutin transport via PEP:Pyr PTS, encoded by unknown gene and HMPREF9576_RS03495 and HMPREF9576_RS03495 and HMPREF9576_RS07230 and HMPREF9576_RS03495.
- D-Arabinose [extracellular space] + ATP [cytosol] + H2O [cytosol] -> ADP [cytosol] + D-Arabinose [cytosol] + H+ [cytosol] + phosphate [cytosol]. L-arabinose transport via ABC system, no gene assigned.
- L-asparagine [extracellular space] + H+ [extracellular space] <-> L-asparagine [cytosol] + H+ [cytosol]. L-asparagine reversible transport via proton symport, no gene assigned.
- atorvastatin-acid [cytosol] -> atorvastatin-acid [extracellular space]. beta-glucuronidase reaction product export atorvastatin-acid, no gene assigned.
- atorvastatin-acyl-glucuronide / G2 [extracellular space] -> atorvastatin-acyl-glucuronide / G2 [cytosol]. transport of D-Glucuronate atorvastatin-acyl-glucuronide / G2, encoded by 765078.3.243_58.peg.
- atorvastatin-ether-glucuronide -G1 [extracellular space] -> atorvastatin-ether-glucuronide -G1 [cytosol]. transport of D-Glucuronate atorvastatin-ether-glucuronide -G1, encoded by 765078.3.243_58.peg.
- atorvastatin-lactone-ether-glucuronide / G3 [extracellular space] -> atorvastatin-lactone-ether-glucuronide / G3 [cytosol]. transport of D-Glucuronate atorvastatin-lactone-ether-glucuronide / G3, encoded by 765078.3.243_58.peg.
- atorvastatin-lactone [cytosol] -> atorvastatin-lactone [extracellular space]. beta-glucuronidase reaction product export atorvastatin-lactone, no gene assigned.
- Bis-(P-Hydroxy-Phenyl)-Pyridyl-2-Methane Glucuronide [extracellular space] -> Bis-(P-Hydroxy-Phenyl)-Pyridyl-2-Methane Glucuronide [cytosol]. transport of D-Glucuronate Bis-(P-Hydroxy-Phenyl)-Pyridyl-2-Methane Glucuronide, encoded by 765078.3.243_58.peg.
- (Bis-(P-Hydroxyphenyl)-Pyridyl-2-Methane [cytosol] -> (Bis-(P-Hydroxyphenyl)-Pyridyl-2-Methane [extracellular space]. beta-glucuronidase reaction product export (Bis-(P-Hydroxyphenyl)-Pyridyl-2-Methane, no gene assigned.
- BILR 355 [cytosol] -> BILR 355 [extracellular space]. beta-glucuronidase reaction product export BILR 355, no gene assigned.
- BILR M10 [extracellular space] -> BILR M10 [cytosol]. transport of D-Glucuronate BILR M10, encoded by 765078.3.243_58.peg.
- BILR M12 [extracellular space] -> BILR M12 [cytosol]. transport of D-Glucuronate BILR M12, encoded by 765078.3.243_58.peg.
- BILR M14 [cytosol] -> BILR M14 [extracellular space]. beta-glucuronidase reaction product export BILR M14, no gene assigned.
- BILR M15 [extracellular space] -> BILR M15 [cytosol]. transport of D-Glucuronate BILR M15, encoded by 765078.3.243_58.peg.
- BILR M16 [extracellular space] -> BILR M16 [cytosol]. transport of D-Glucuronate BILR M16, encoded by 765078.3.243_58.peg.
- BILR M7 [cytosol] -> BILR M7 [extracellular space]. beta-glucuronidase reaction product export BILR M7, no gene assigned.
- Bosentan Glucuronide [extracellular space] -> Bosentan Glucuronide [cytosol]. transport of D-Glucuronate Bosentan Glucuronide, encoded by 765078.3.243_58.peg.
- Bosentan [cytosol] -> Bosentan [extracellular space]. beta-glucuronidase reaction product export Bosentan, no gene assigned.
- ATP [cytosol] + Biotin [extracellular space] + H2O [cytosol] -> ADP [cytosol] + Biotin [cytosol] + H+ [cytosol] + phosphate [cytosol]. Biotin transport via ABC system, encoded by 765078.3.1983_17.peg or 765078.3.1984_18.peg.
- Benzoic Acid Glucuronide [extracellular space] -> Benzoic Acid Glucuronide [cytosol]. transport of D-Glucuronate Benzoic acid glucuronide, encoded by 765078.3.243_58.peg.
- benzoate [cytosol] -> benzoate [extracellular space]. beta-glucuronidase reaction product export Benzoate, no gene assigned.
- S-carboxy ibuprofen glucuronide [extracellular space] -> S-carboxy ibuprofen glucuronide [cytosol]. Transport of D-Glucuronate (in),S-carboxy ibuprofen glucuronide, encoded by 765078.3.243_58.peg.
- S-carboxy ibuprofen [cytosol] -> S-carboxy ibuprofen [extracellular space]. beta-glucuronidase reaction product export,S-carboxy ibuprofen, no gene assigned.
- calcium(2+) [extracellular space] + H+ [cytosol] -> calcium(2+) [cytosol] + H+ [extracellular space]. Calcium transport via proton antiport, irreversible, no gene assigned.
- ATP [cytosol] + Cob(I)alamin [extracellular space] + H2O [cytosol] -> ADP [cytosol] + Cob(I)alamin [cytosol] + H+ [cytosol] + phosphate [cytosol]. Cob(1)alamin transport via ABC system (EC 3.6.3.33), encoded by unknown gene and HMPREF9576_RS10775 and unknown gene and HMPREF9576_RS10770.
- ATP [cytosol] + Cob(II)alamin [extracellular space] + H2O [cytosol] -> ADP [cytosol] + Cob(II)alamin [cytosol] + H+ [cytosol] + phosphate [cytosol]. Cob(II)alamin transport via ABC system, encoded by unknown gene and HMPREF9576_RS10770 and HMPREF9576_RS10775.
- Carbamazepine Glucuronide [extracellular space] -> Carbamazepine Glucuronide [cytosol]. transport of D-Glucuronate Carbamazepine Glucuronide, encoded by 765078.3.243_58.peg.
- Carbamazepine [cytosol] -> Carbamazepine [extracellular space]. beta-glucuronidase reaction product export Carbamazepine, no gene assigned.
- ATP [cytosol] + Cadmium [cytosol] + H2O [cytosol] -> ADP [cytosol] + Cadmium [extracellular space] + H+ [cytosol] + phosphate [cytosol]. cadmium transport out via ABC system (EC 3.6.3.3, 3.6.3.46), encoded by HMPREF9576_RS09625 or HMPREF9576_RS05465.
- Cadmium [cytosol] + H+ [extracellular space] + potassium [extracellular space] <-> Cadmium [extracellular space] + H+ [cytosol] + potassium [cytosol]. cadmium transport out via antiport, reversible, encoded by HMPREF9576_RS02910.
- potassium [extracellular space] <-> potassium [cytosol]. potassium transport via uniport reversible (facilitated diffusion), no gene assigned.
- H+ [extracellular space] + potassium [cytosol] -> H+ [cytosol] + potassium [extracellular space]. potassium proton antiporter irreversible, encoded by HMPREF9576_RS03765 or HMPREF9576_RS03770.
- ATP [cytosol] + H2O [cytosol] + potassium [extracellular space] -> ADP [cytosol] + H+ [extracellular space] + potassium [cytosol] + phosphate [cytosol]. H+/K+ Gastric/Non-Gastric P-ATPase And ABC ATPase (EC 3.6.3.10, 3.6.3.12), encoded by HMPREF9576_RS10820 or HMPREF9576_RS10815 or HMPREF9576_RS10825.
- H+ [extracellular space] + potassium [extracellular space] + Zinc [cytosol] <-> H+ [cytosol] + potassium [cytosol] + Zinc [extracellular space]. Zinc transport out via antiport, encoded by HMPREF9576_RS02910.
- ATP [cytosol] + H2O [cytosol] + Zinc [extracellular space] -> ADP [cytosol] + H+ [cytosol] + phosphate [cytosol] + Zinc [cytosol]. zinc transport via ABC system (EC 3.6.3.5), encoded by (HMPREF9576_RS01535 or HMPREF9576_RS05845) and HMPREF9576_RS05830 and HMPREF9576_RS05820.
- CD6168 Glucuronide [extracellular space] -> CD6168 Glucuronide [cytosol]. transport of D-Glucuronate CD6168 Glucuronide, encoded by 765078.3.243_58.peg.
- CD6168 [cytosol] -> CD6168 [extracellular space]. beta-glucuronidase reaction product export CD6168, no gene assigned.
- cellobiose [extracellular space] + Phosphoenolpyruvate [cytosol] -> 6-Phospho-beta-D-glucosyl-(1,4)-D-glucose [cytosol] + Pyruvate [cytosol]. cellobiose transport via PEPPyr PTS, encoded by HMPREF9576_RS03310 and HMPREF9576_RS03305.
- ATP [cytosol] + L-cysteinylglycine [extracellular space] + H2O [cytosol] -> ADP [cytosol] + L-cysteinylglycine [cytosol] + H+ [cytosol] + phosphate [cytosol]. L-cysteinylglycine transport via ABC system, encoded by HMPREF9576_RS08485 or (HMPREF9576_RS08480 or HMPREF9576_RS02690) or HMPREF9576_RS01335 or HMPREF9576_RS08465.
- Chloramphenicol 3-Glucuronide [extracellular space] -> Chloramphenicol 3-Glucuronide [cytosol]. transport of D-Glucuronate Chloramphenicol 3-Glucuronide, encoded by 765078.3.243_58.peg.
- Chloramphenicol [cytosol] -> Chloramphenicol [extracellular space]. beta-glucuronidase reaction product export Chloramphenicol, no gene assigned.
- Carboxycelecoxib Glucuronide [extracellular space] -> Carboxycelecoxib Glucuronide [cytosol]. transport of D-Glucuronate Carboxycelecoxib Glucuronide, encoded by 765078.3.243_58.peg.
- Carboxycelecoxib [cytosol] -> Carboxycelecoxib [extracellular space]. beta-glucuronidase reaction product export Carboxycelecoxib, no gene assigned.
- Celecoxib Glucuronide [extracellular space] -> Celecoxib Glucuronide [cytosol]. transport of D-Glucuronate Celecoxib Glucuronide, encoded by 765078.3.243_58.peg.
- Celecoxib [cytosol] -> Celecoxib [extracellular space]. beta-glucuronidase reaction product export Celecoxib, no gene assigned.
- Clopidogrel Carboxylic Acid [cytosol] -> Clopidogrel Carboxylic Acid [extracellular space]. beta-glucuronidase reaction product export Clopidogrel Carboxylic Acid, no gene assigned.
- Clopidogrel Acyl-Beta-D-Glucuronide [extracellular space] -> Clopidogrel Acyl-Beta-D-Glucuronide [cytosol]. transport of D-Glucuronate Clopidogrel Acyl-Beta-D-Glucuronide, encoded by 765078.3.243_58.peg.
- CO2 [extracellular space] <-> CO2 [cytosol]. CO2 Transporter via Diffusion, no gene assigned.
- Co2+ [cytosol] <-> Co2+ [extracellular space]. cobalt transport in/out via permease (no H+), encoded by HMPREF9576_RS00750.
- cerivastatin-M1 [cytosol] -> cerivastatin-M1 [extracellular space]. beta-glucuronidase reaction product export cerivastatin-M1, no gene assigned.
- cerivastatin-M23 [cytosol] -> cerivastatin-M23 [extracellular space]. beta-glucuronidase reaction product export cerivastatin-M23, no gene assigned.
- cytosine [extracellular space] + H+ [extracellular space] <-> cytosine [cytosol] + H+ [cytosol]. cytosine transport inout via proton symporter, encoded by (WP_002541863.1 and unknown gene) or (HMPREF9576_RS09470 or HMPREF9576_RS05810).
- cerivastatin-M1-glucuronide [extracellular space] -> cerivastatin-M1-glucuronide [cytosol]. transport of D-Glucuronate cerivastatin-M1-glucuronide, encoded by 765078.3.243_58.peg.